One subsystem of AGORA2 Streptococcus agalactiae LMG 15084, a genome-scale metabolic model of Streptococcus agalactiae LMG 15084, version 2.01: 20 reactions and 2 genes.

reaction | equation | compartment | EC | gene rule | PMID
Chorismate pyruvate lyase | chorismate -> 4-hydroxybenzoate + Pyruvate | cytosol | 4.1.3.40 | - | -
Hydroxybenzoate octaprenyltransferase | 4-hydroxybenzoate + all-trans-Octaprenyl diphosphate -> 3-Octaprenyl-4-hydroxybenzoate + Diphosphate | cytosol | 2.5.1.39 | - | -
Octaprenyl-hydroxybenzoate decarboxylase | 3-Octaprenyl-4-hydroxybenzoate + H+ -> 2-Octaprenylphenol + CO2 | cytosol | 4.1.1.- | - | -
2-Octaprenylphenol hydroxylase (anaerobic) | 2-Octaprenylphenol + 2 ATP + 3 H2O + NAD+ -> 2-Octaprenyl-6-hydroxyphenol + 2 ADP + 3 H+ + NADH + 2 phosphate | cytosol | - | - | -
2-octaprenyl-6-hydroxyphenol methylase | 2-Octaprenyl-6-hydroxyphenol + S-Adenosyl-L-methionine -> 2-Octaprenyl-6-methoxyphenol + S-Adenosyl-L-homocysteine + H+ | cytosol | 2.1.1.222, 2.1.1.64 | - | -
2-octaprenyl-6-methoxyphenol hydroxylase (anaerobic) | 2-Octaprenyl-6-methoxyphenol + 2 ATP + 3 H2O + NAD+ -> 2-Octaprenyl-6-methoxy-1,4-benzoquinol + 2 ADP + 3 H+ + NADH + 2 phosphate | cytosol | 1.14.13.- | - | -
2-Octaprenyl-6-methoxy-benzoquinol methylase | 2-Octaprenyl-6-methoxy-1,4-benzoquinol + S-Adenosyl-L-methionine -> 2-Octaprenyl-3-methyl-6-methoxy- 1,4-benzoquinol + S-Adenosyl-L-homocysteine + H+ | cytosol | 2.1.1.201 | - | -
2-Octaprenyl-3-methyl-6-methoxy-1,4-benzoquinol hydroxylase (anaerobic) | 2-Octaprenyl-3-methyl-6-methoxy- 1,4-benzoquinol + 2 ATP + 3 H2O + NAD+ -> 2-Octaprenyl-3-methyl-5-hydroxy-6-methoxy-1,4-benzoquinol + 2 ADP + 3 H+ + NADH + 2 phosphate | cytosol | 1.14.13.- | - | -
3-Dimethylubiquinonol 3-methyltransferase | 2-Octaprenyl-3-methyl-5-hydroxy-6-methoxy-1,4-benzoquinol + S-Adenosyl-L-methionine -> S-Adenosyl-L-homocysteine + H+ + Ubiquinol-8 | cytosol | 2.1.1.64 | - | -
S-adenosylmethione:2-demthylmenaquinone methyltransferase (menaquinone 7), reversed | S-Adenosyl-L-homocysteine + H+ + Menaquinone 7 -> 2-Demethylmenaquinone 7 + S-Adenosyl-L-methionine | cytosol | 2.1.1.163 | - | -
1,4-dihydroxy-2-naphthoate polyprenyltransferase | 2-Demethylmenaquinone 7 + CO2 + NADH + Diphosphate -> 1,4-Dihydroxy-2-naphthoate + all-trans-Heptaprenyl diphosphate + NAD+ | cytosol | 2.5.1.74 | - | -
1,4-dihydroxy-2-naphthoate octaprenyltransferase (EC 2.5.1.74) | 1,4-Dihydroxy-2-naphthoate + Phytyl diphosphate <-> CO2 + Demethylphylloquinone + H+ + Diphosphate | cytosol | 2.5.1.74 | QOR44_RS08485 | -
1,4-dihydroxy-2-naphthoate octaprenyltransferase | 1,4-Dihydroxy-2-naphthoate + all-trans-Octaprenyl diphosphate -> 2-Demethylmenaquinone 8 + CO2 + H+ + Diphosphate | cytosol | - | 1105274.3.1684.peg | -
S-adenosylmethione:2-demthylmenaquinone methyltransferase (menaquinone 8) | 2-Demethylmenaquinone 8 + S-Adenosyl-L-methionine -> S-Adenosyl-L-homocysteine + H+ + Menaquinone 8 | cytosol | - | - | -
1,4-dihydroxy-2-naphthoate octaprenyltransferase | 1,4-Dihydroxy-2-naphthoate + H+ + all-trans-Octaprenyl diphosphate -> 2-Demethylmenaquinol 8 + CO2 + Diphosphate | cytosol | 2.5.1.74 | QOR44_RS08485 | -
2 succinyl 6 hydroxy 2 4 cyclohexadiene 1 carboxylate synthase | 2-Oxoglutarate + H+ + Isochorismate <-> 2-Succinyl-6-hydroxy-2,4-cyclohexadiene-1-carboxylate + CO2 + Pyruvate | cytosol | 4.2.99.20, 2.2.1.9 | - | -
O-succinylbenzoate-CoA synthase | 2-Succinyl-6-hydroxy-2,4-cyclohexadiene-1-carboxylate -> H2O + o-Succinylbenzoate | cytosol | 4.2.1.- | - | -
o-succinylbenzoate-CoA ligase | ATP + CoA + o-Succinylbenzoate -> AMP + Diphosphate + O-Succinylbenzoyl-CoA | cytosol | 6.2.1.26 | - | -
naphthoate synthase | O-Succinylbenzoyl-CoA -> CoA + 1,4-Dihydroxy-2-naphthoate | cytosol | 4.1.3.36 | - | -
isochorismate synthase | chorismate <-> Isochorismate | cytosol | 5.4.99.6 | - | -

Genes: QOR44_RS08485, 1105274.3.1684.peg

Subsystem: Ubiquinone and other terpenoid-quinone biosynthesis